One subsystem of AGORA2 Blautia nov ERR1022306, a genome-scale metabolic model of Blautia nov ERR1022306, version 2.01: 11 reactions and 9 genes.

1. L-arabinitol:NADP oxidoreductase, EC 1.1.1.21
   L-arabinitol + NADP+ <-> L-arabinose + H+ + NADPH  (cytosol)
   Genes: ERR1022306.contigs.RAST.CDS.784

2. L-arabinose isomerase, EC 5.3.1.4
   L-arabinose <-> L-Ribulose  (cytosol)
   Genes: ERR1022306.contigs.RAST.CDS.362

3. glucuronate isomerase (D-glucuronate), EC 5.3.1.12
   D-glucuronate <-> D-Fructuronate  (cytosol)
   Genes: ERR1022306.contigs.RAST.CDS.1200

4. Mannonate oxidoreductase, EC 1.1.1.57
   D-Mannonate + NAD+ <-> D-Fructuronate + H+ + NADH  (cytosol)
   Genes: ERR1022306.contigs.RAST.CDS.652

5. glucuronate isomerase (D-galacturonate), EC 5.3.1.12
   D-Galacturonate <-> D-Tagaturonate  (cytosol)
   Genes: ERR1022306.contigs.RAST.CDS.1200

6. Lacaldehyde reductase (R-propane-1,2-diol forming), NADPH, EC 1.1.1.21
   H+ + (R)-lactaldehyde + NADPH <-> (R)-propane-1,2-diol + NADP+  (cytosol)
   Genes: ERR1022306.contigs.RAST.CDS.526

7. D-mannonate hydrolyase, EC 4.2.1.8
   D-Mannonate -> 2-Dehydro-3-deoxy-D-gluconate + H2O  (cytosol)
   Genes: ERR1022306.contigs.RAST.CDS.1198

8. 2-dehydro-3-deoxygluconokinase, EC 2.7.1.178, 2.7.1.45
   2-Dehydro-3-deoxy-D-gluconate + ATP -> 2-Dehydro-3-deoxy-D-gluconate 6-phosphate + ADP + H+  (cytosol)
   Genes: ERR1022306.contigs.RAST.CDS.88

9. L-ribulose-phosphate 4-epimerase, EC 5.1.3.4
   L-Ribulose 5-phosphate <-> D-xylulose 5-phosphate(2-)  (cytosol)
   Genes: ERR1022306.contigs.RAST.CDS.701

10. Rhamnulokinase, EC 2.7.1.5
   ATP + L-xylulose <-> ADP + H+ + L-Xylulose 1-phosphate  (cytosol)
   Genes: ERR1022306.contigs.RAST.CDS.2192

11. UDPglucoseNAD+ oxidoreductase, EC 1.1.1.22
   H2O + 2 NAD+ + UDPglucose <-> 3 H+ + 2 NADH + UDP-D-glucuronate  (cytosol)

Genes: ERR1022306.contigs.RAST.CDS.784, ERR1022306.contigs.RAST.CDS.362, ERR1022306.contigs.RAST.CDS.88, ERR1022306.contigs.RAST.CDS.1200, ERR1022306.contigs.RAST.CDS.526, ERR1022306.contigs.RAST.CDS.652, ERR1022306.contigs.RAST.CDS.1198, ERR1022306.contigs.RAST.CDS.701, ERR1022306.contigs.RAST.CDS.2192

Subsystem: Pentose and glucuronate interconversions